AGORA 1.03 Brochothrix thermosphacta DSM 20171 = FSL F6-1036: Methionine and cysteine metabolism
Organism: Brochothrix thermosphacta DSM 20171 = FSL F6-1036
23 reactions and 18 genes.

1. Methyltransferase
   5 Methyltetrahydropteroyltri L glutamate + S-Adenosyl-L-homocysteine + H+ <=> S-Adenosyl-L-methionine + Tetrahydropteroyltri L glutamate  (cytosol)
   Genes: g.240107.CDS.2372

2. Adenosylhomocysteinase
   S-Adenosyl-L-homocysteine + H2O <=> Adenosine + L-homocysteine  (cytosol)
   Genes: g.240107.CDS.2211

3. O-Acetyl-L-homoserine acetate-lyase
   O-Acetyl-L-homoserine + Reduced thioredoxin + thiosulfate(2-) <=> acetate + H+ + L-homocysteine + Sulfite + Oxidized thioredoxin  (cytosol)
   Genes: g.240107.CDS.1519

4. cysteine synthase (Thiosulfate)
   O-Acetyl-L-serine + Reduced thioredoxin + thiosulfate(2-) <=> acetate + L-cysteine + H+ + Sulfite + Oxidized thioredoxin  (cytosol)
   Genes: g.240107.CDS.1375

5. Cysteine Desulfhydrase, EC 4.4.1.1, 4.4.1.28, 4.4.1.8
   L-cysteine + H2O => Hydrogen sulfide + Ammonium + pyruvate  (cytosol)
   Genes: g.240107.CDS.2069

6. O-acetylhomoserine (thiol)-lyase, EC 2.5.1.49
   O-Acetyl-L-homoserine + Hydrogen sulfide => acetate + H+ + L-homocysteine  (cytosol)
   Genes: g.240107.CDS.1519

7. Cystathionine Beta-Synthase, EC 4.2.1.22
   L-homocysteine + L-serine => L-cystathionine + H2O  (cytosol)

8. Cystathionine G-Lyase, EC 4.4.1.1
   L-cystathionine + H2O => 2-Oxobutanoate + L-cysteine + Ammonium  (cytosol)

9. O-succinylhomoserine lyase (elimination), reversible, EC 2.5.1.48, 4.2.99.9, 4.3.1
   H2O + O-Succinyl-L-homoserine <=> 2-Oxobutanoate + H+ + Ammonium + Succinate  (cytosol)
   Genes: g.240107.CDS.2035

10. O-succinylhomoserine lyase reversible
   L-cysteine + O-Succinyl-L-homoserine <=> L-cystathionine + H+ + Succinate  (cytosol)
   Genes: g.240107.CDS.2035

11. cystathionine b-lyase, EC 4.4.1.8
   L-cystathionine + H2O => L-homocysteine + Ammonium + pyruvate  (cytosol)
   Genes: g.240107.CDS.2069

12. 5 methyltetrahydropteroyltriglutamate homocysteine S methyltransferase
   5 Methyltetrahydropteroyltri L glutamate + L-homocysteine => L-methionine + Tetrahydropteroyltri L glutamate  (cytosol)
   Genes: g.240107.CDS.2372

13. Methionine Adenosyltransferase, EC 2.5.1.6
   ATP + H2O + L-methionine => S-Adenosyl-L-methionine + phosphate + Diphosphate  (cytosol)
   Genes: g.240107.CDS.920

14. O-Acetyl-L-homoserine succinate-lyase (adding cysteine), EC 2.5.1.48
   O-Acetyl-L-homoserine + L-cysteine => acetate + L-cystathionine + H+  (cytosol)
   Genes: g.240107.CDS.2035

15. cysteine synthase, EC 2.5.1.47, 2.5.1.65
   O-Acetyl-L-serine + Hydrogen sulfide => acetate + L-cysteine + H+  (cytosol)
   Genes: g.240107.CDS.1375

16. O-succinylhomoserine lyase (H2S), irreversible, EC 2.5.1.-, 2.5.1.48
   Hydrogen sulfide + O-Succinyl-L-homoserine => H+ + L-homocysteine + Succinate  (cytosol)
   Genes: g.240107.CDS.1519

17. S-adenosylhomocysteine nucleosidase reversible, EC 3.2.2.9
   S-Adenosyl-L-homocysteine + H2O <=> Adenine + S-Ribosyl-L-homocysteine  (cytosol)
   Genes: g.240107.CDS.1185 and g.240107.CDS.1185

18. S-ribosylhomocysteine cleavage enzyme, EC 4.4.1.21
   S-Ribosyl-L-homocysteine => 4,5-dihydroxy-2,3-pentanedione + L-homocysteine  (cytosol)
   Genes: g.240107.CDS.1743

19. homoserine O-trans-acetylase, EC 2.3.1.31
   Acetyl-CoA + L-homoserine <=> O-Acetyl-L-homoserine + CoA  (cytosol)
   Genes: g.240107.CDS.761 or g.240107.CDS.508

20. 3-Mercaptolactate:NAD+ Oxidoreductase
   3-Mercaptolactate + NAD+ <=> H+ + 3-mercaptopyruvate + NADH  (cytosol)
   Genes: g.240107.CDS.247 or g.240107.CDS.1648 or g.240107.CDS.1982

21. Serine acetyltransferase (EC 2.3.1.30)
   Acetyl-CoA + L-serine => O-Acetyl-L-serine + CoA  (cytosol)
   Genes: g.240107.CDS.1654

22. 2-keto-4-methylthiobutyrate transamination, EC 2.6.1.5, 2.6.1.57
   2-keto-4-methylthiobutyrate + L-glutamate(1-) => 2-Oxoglutarate + L-methionine  (cytosol)
   Genes: g.240107.CDS.861

23. L-Serine Ammonia-Lyase Ec:4.3.1.17
   L-serine => Ammonium + pyruvate  (cytosol)
   Genes: g.240107.CDS.925 and g.240107.CDS.300